Exchange and demand reactions in Helicobacter pylori oki828
Subsystem of 1382926.3 (emmamglass/PATHGENN), a genome-scale metabolic model of Helicobacter pylori oki828. It holds 54 reactions.

Boundary reactions, extracellular, both ways: Nicotinamide; L-Cysteine; BIOT; Thiamin; L-Threonine; Tetrathionate; L-Leucine; L-Tyrosine; Ca2+; Fe2+; L-Methionine; L-Valine; Riboflavin; Guanosine; N2; L-Asparagine; Mn2+; Co2+; Pyridoxol; Phosphate; Folate; Nitrate; L-Histidine; K+; Na+; Citrulline; Oxaloacetate; 2-Oxoglutarate; L-Proline; L-Phenylalanine; Oxalate; Citrate; Cl-; Adenosine; Deoxycytidine; L-Tryptophan; PAN; L-Alanine; Mg; D-Fructose; H+; H2O; Nitrite; Ubiquinol-8; L-Arginine; L-Aspartate; L-Glutamine; L-Glutamate; Glycine; L-Isoleucine; L-Lysine; L-Serine; D-Glucose.
Boundary reactions, cytosol, leaves the system: Biomass.